One subsystem of AGORA2 Pseudomonas putida HB3267, a genome-scale metabolic model of Pseudomonas putida HB3267, version 2.01: 9 reactions and 9 genes.
Reactions are grouped by the subsystem they have in other AGORA2 strains.

1. Ferrochelatase, Cytosol
   Fe2+ + Protoporphyrin -> 2 H+ + Protoheme  (cytoplasm)
   Genes: B479_RS04290

2. Heme O synthase, EC 2.5.1.-
   Farnesyl diphosphate + H2O + Protoheme -> Heme O + Diphosphate  (cytoplasm)
   Genes: B479_RS00855 or B479_RS04625

3. glutamate-1-semialdehyde aminotransferase, EC 5.4.3.8
   L-Glutamate 1-semialdehyde <-> 5-Amino-4-oxopentanoate  (cytoplasm)
   Genes: B479_RS23515

4. Porphobilinogen Synthase, EC 4.2.1.24
   2 5-Amino-4-oxopentanoate -> 2 H2O + H+ + Porphobilinogen  (cytoplasm)
   Genes: B479_RS15005

5. Hydroxymethylbilane Synthase, EC 2.5.1.61, 4.3.1.8
   H2O + 4 Porphobilinogen -> Hydroxymethylbilane + 4 Ammonium  (cytoplasm)
   Genes: B479_RS01325

6. Uroporphyrinogen-Iii Synthase, EC 4.2.1.75
   Hydroxymethylbilane -> H2O + Uroporphyrinogen III  (cytoplasm)
   Genes: B479_RS01330

7. Uroporphyrinogen Decarboxylase (Uroporphyrinogen Iii), EC 4.1.1.37
   4 H+ + Uroporphyrinogen III -> 4 CO2 + Coproporphyrinogen III  (cytoplasm)
   Genes: B479_RS24990

8. Coproporphyrinogen Oxidase (O2 Required), EC 1.3.3.3
   Coproporphyrinogen III + 2 H+ + O2 -> 2 CO2 + 2 H2O + Protoporphyrinogen IX  (cytoplasm)
   Genes: B479_RS00670

9. uroporphyrinogen decarboxylase (uroporphyrinogen I), EC 4.1.1.37
   UroporphyrinogenI + 4 H+ -> 4 CO2 + Coproporphyrinogen I  (cytoplasm)
   Genes: B479_RS24990

Subsystem: Heme synthesis